AGORA2 Acinetobacter baumannii OIFC074: Purine synthesis
Organism: Acinetobacter baumannii OIFC074
12 reactions and 11 genes.

reaction | equation | compartment | EC | gene rule | PMID
adenylsuccinate lyase | N6-(1,2-Dicarboxyethyl)-AMP <=> AMP + Fumarate | cytosol | 4.3.2.2 | ACIN5074_RS13550 | -
adenylosuccinate lyase | (S)-2-[5-Amino-1-(5-phospho-D-ribosyl)imidazole-4-carboxamido]succinate <=> 5-Amino-1-(5-Phospho-D-ribosyl)imidazole-4-carboxamide + Fumarate | cytosol | 4.3.2.2 | ACIN5074_RS13550 | -
Phosphoribosylaminoimidazolecarboxamide Formyltransferase | 10-Formyltetrahydrofolate + 5-Amino-1-(5-Phospho-D-ribosyl)imidazole-4-carboxamide <=> 5-Formamido-1-(5-phospho-D-ribosyl)imidazole-4-carboxamide + 5,6,7,8-Tetrahydrofolate | cytosol | 2.1.2.3 | 903901.3.2931_12.peg | -
IMP Cyclohydrolase | H2O + IMP <=> 5-Formamido-1-(5-phospho-D-ribosyl)imidazole-4-carboxamide | cytosol | 2.1.2.3, 3.5.4.10 | 903901.3.2931_12.peg | -
Glutamine Phosphoribosyldiphosphate Amidotransferase | L-glutamine + H2O + 5-Phospho-alpha-D-ribose 1-diphosphate => L-glutamate + Diphosphate + 5-Phospho-beta-D-ribosylamine | cytosol | 2.4.2.14 | 903901.3.386.peg | -
phosphoribosylglycinamide synthetase | ATP + Glycine + 5-Phospho-beta-D-ribosylamine => ADP + N1-(5-Phospho-D-ribosyl)glycinamide + H+ + phosphate | cytosol | 6.3.4.13 | 903901.3.2932.peg | -
phosphoribosylglycinamide formyltransferase, irreversible | 10-Formyltetrahydrofolate + N1-(5-Phospho-D-ribosyl)glycinamide => N2-Formyl-N1-(5-phospho-D-ribosyl)glycinamide + H+ + 5,6,7,8-Tetrahydrofolate | cytosol | 2.1.2.2 | 903901.3.2087_4.peg or 903901.3.3073_3.peg | -
Phosphoribosylformylglycinamidine Synthase | ATP + N2-Formyl-N1-(5-phospho-D-ribosyl)glycinamide + L-glutamine + H2O => ADP + 2-(Formamido)-N1-(5-phospho-D-ribosyl)acetamidine + L-glutamate + H+ + phosphate | cytosol | 6.3.5.3 | 903901.3.3095_5_6.peg or 903901.3.3095_5_6.peg | -
phosphoribosylaminoimidazole synthase | ATP + 2-(Formamido)-N1-(5-phospho-D-ribosyl)acetamidine => ADP + 5-amino-1-(5-phospho-D-ribosyl)imidazole + 2 H+ + phosphate | cytosol | 6.3.3.1 | 903901.3.3074_8.peg | -
Phosphoribosylaminoimidazole carboxylase | 5-amino-1-(5-phospho-D-ribosyl)imidazole + ATP + Bicarbonate => 5-amino-1-(5-phospho-D-ribosyl)imidazole-4-carboxylate + ADP + H+ + phosphate | cytosol | 4.1.1.21 | 903901.3.2801_9.peg | -
phosphoribosylaminoimidazolesuccinocarboxamide synthase | 5-amino-1-(5-phospho-D-ribosyl)imidazole-4-carboxylate + L-aspartate + ATP => (S)-2-[5-Amino-1-(5-phospho-D-ribosyl)imidazole-4-carboxamido]succinate + ADP + H+ + phosphate | cytosol | 6.3.2.6 | 903901.3.3375_10.peg | -
GAR transformylase-T | ATP + Formate + N1-(5-Phospho-D-ribosyl)glycinamide => ADP + N2-Formyl-N1-(5-phospho-D-ribosyl)glycinamide + H+ + phosphate | cytosol | 2.1.2.- | ACIN5074_RS15055 | -

Genes: ACIN5074_RS13550, 903901.3.2931_12.peg, 903901.3.2801_9.peg, 903901.3.2087_4.peg, 903901.3.3073_3.peg, ACIN5074_RS15055, 903901.3.386.peg, 903901.3.2932.peg, 903901.3.3074_8.peg, 903901.3.3375_10.peg, 903901.3.3095_5_6.peg